BH (cumbof/muODE): pinoresinol degradation
Organism: an organism or community that the file does not name
6 reactions and 1 gene.

reaction | equation | compartment | EC | gene rule | PMID
3-oxoadipate:NAD+ oxidoreductase | H+ + NADH + Maleylacetate => NAD + 3-Oxoadipate | cytosol | 1.3.1.32 | CP136423_1_3212 | -
3-oxoadipate:NADP+ oxidoreductase | H+ + NADPH + Maleylacetate => NADP + 3-Oxoadipate | cytosol | 1.3.1.32 | CP136423_1_3212 | -
vanillin:NAD oxidoreductase | H2O + NAD + Vanillin => 2 H+ + NADH + Vanillate | cytosol | 1.2.1.67 | CP136423_1_3212 | -
G6PDH1 | NAD + D-glucose-6-phosphate => H+ + NADH + 6-phospho-D-glucono-1-5-lactone | cytosol | 1.2.1.67 | - | -
Vanillin: NAD oxidoreductase (34dhbald) | H2O + NAD + Protocatechualdehyde <=> H+ + NADH + Protocatechuate | cytosol | 1.2.1.67 | CP136423_1_3212 | -
maleylacetate reductase | H+ + NADH + 5-Methylmaleylacetate => NAD + 2-Methyl-3-oxoadipate | cytosol | 1.3.1.32 | CP136423_1_3212 | -